One subsystem of Results_151006_Anaerobic_0.25_iMM904_NADcorrected_1127_FTHFLm_g_m_n_c (tlawrence3/Tasmanian-Devil), a genome-scale metabolic model of Saccharomyces cerevisiae S288C: 3 reactions and 10 genes.
The model file names no subsystems; reactions are grouped by the subsystem or pathway that their identifiers have in BiGG, VMH, KEGG or MetaCyc, so a group may be only a fragment of its pathway.

- 1 3 beta D Glucan -> D_Glucose in the cytosol. Endo 1 3 beta glucan glucohydrase, encoded by BGL2 [YGR282C].
- 1 3 beta D Glucan -> D_Glucose in the extracellular space. Exo 1 3 beta glucan glucohydrase, encoded by SPR1 [YOR190W] or EXG2 [YDR261C] or EXG1 [YLR300W].
- Maltose -> 2 D_Glucose in the cytosol. Alpha glucosidase (EC 3.2.1.20), encoded by MAL32 [YBR299W] or MAL12 [YGR292W] or IMA4 [YJL221C] or IMA1 [YGR287C] or IMA3 [YIL172C] or IMA5 [YJL216C].

Genes: BGL2, SPR1, EXG2, EXG1, MAL32, MAL12, IMA4, IMA1, IMA3, IMA5

Subsystem: Starch and sucrose metabolism